One subsystem of 182082.4 (emmamglass/PATHGENN), a genome-scale metabolic model of Chlamydia pneumoniae TW-183: 11 reactions and 7 genes.
The model file names no subsystems; reactions are grouped by the subsystem or pathway that their identifiers have in BiGG, VMH, KEGG or MetaCyc, so a group may be only a fragment of its pathway.
Gene identifiers with a prefix, such as cpn:CPn0911, appear to be sequence matches in KEGG and can belong to other species.

reaction | equation | compartment | EC | gene rule | PMID
R08588 | Dehypoxanthine futalosine => Cyclic de-hypoxanthine futalosine + 2 H+ | cytosol | 1.21.-.- | cpn:CPn0911 or afw:Anae109_4207 or dku:Desku_1548 | -
R08774 | 2-Polyprenyl-6-methoxy-1,4-benzoquinone + S-Adenosyl-L-methionine <=> 2-Polyprenyl-3-methyl-6-methoxy-1,4-benzoquinone + S-Adenosyl-homocysteine + H+ | cytosol | 2.1.1.201 | cpj:ubiE | -
S-Adenosyl-L-Methione:Demethylmenaquinone Methyltransferase | 2dmmq7 + S-Adenosyl-L-methionine <=> mql7 + S-Adenosyl-homocysteine + H+ | cytosol | 2.1.1.163 | cpj:ubiE | -
S-adenosyl-L-methione:demethylmenaquinol methyltransferase | Demethylmenaquinol + S-Adenosyl-L-methionine <=> Menaquinol + S-Adenosyl-homocysteine + H+ | cytosol | 2.1.1.163 | cpj:ubiE | -
rxn03397_c | 2-Octaprenyl-6-methoxy-1,4-benzoquinone + S-Adenosyl-L-methionine => 2-Octaprenyl-3-methyl-6-methoxy-1,4-benzoquinone + S-Adenosyl-homocysteine + H+ | cytosol | 2.1.1.201 | cpj:ubiE | -
rxn04674 | Demethylphylloquinone + S-Adenosyl-L-methionine => Vitamin K1 + S-Adenosyl-homocysteine + H+ | cytosol | 2.1.1.163 | cpj:ubiE | -
Tyrosine Transaminase | L-Tyrosine + 2-Oxoglutarate <=> p-hydroxyphenylpyruvate + L-Glutamate | cytosol | 2.6.1.1, 2.6.1.5, 2.6.1.57 | cpn:CPn0740 | -
All-Trans-Octaprenyl-Diphosphate:4-Hydroxybenzoate 3-Octaprenyltransferase | 4-Hydroxybenzoate + Farnesylfarnesylgeraniol => 3-Octaprenyl-4-hydroxybenzoate + PPi + H+ | cytosol | 2.5.1.-, 2.5.1.39 | cpn:CPn0265 | -
Polyisopentenylpyrolinate:4-hydroxybenzoate nonaprenyltransferase | Polyprenyl diphosphate + 4-Hydroxybenzoate <=> 4-Hydroxy-3-polyprenylbenzoate + PPi + H+ | cytosol | 2.5.1.-, 2.5.1.39 | cpn:CPn0265 | -
4-hydroxy-3-polyprenylbenzoate carboxy-lyase | 2-Polyprenylphenol + CO2 <=> H+ + 4-Hydroxy-3-polyprenylbenzoate | cytosol | 4.1.1.- | cpn:CPn0264 | -
chorismate pyruvate-lyase (4-hydroxybenzoate-forming) | Pyruvate + 4-Hydroxybenzoate => Chorismate | cytosol | 4.1.3.40 | - | -

Subsystem: Ubiquinone and other terpenoid-quinone biosynthesis